# Cardiolipin Biosynthesis CL(i-13:0/i-12:0/a-17:0/a-15:0) (SMP0056941, PW057862)

Organism: Homo sapiens
Category: Disease

## Description
Cardiolipin (CL) is an important component of the inner mitochondrial membrane where it constitutes about 20% of the total lipid composition. It is essential for the optimal function of numerous enzymes that are involved in mitochondrial energy metabolism. (Wikipedia) Cardiolipin biosynthesis occurs mainly in the mitochondria, but there also exists an alternative synthesis route for CDP-diacylglycerol that takes place in the endoplasmic reticulum. This second route may supplement this pathway. All membrane-localized enzymes are coloured dark green in the image. First, dihydroxyacetone phosphate (or glycerone phosphate) from glycolysis is used by the cytosolic enzyme glycerol-3-phosphate dehydrogenase [NAD(+)] to synthesize sn-glycerol 3-phosphate. Second, the mitochondrial outer membrane enzyme glycerol-3-phosphate acyltransferase esterifies an acyl-group to the sn-1 position of sn-glycerol 3-phosphate to form 1-acyl-sn-glycerol 3-phosphate (lysophosphatidic acid or LPA). Third, the enzyme 1-acyl-sn-glycerol-3-phosphate acyltransferase converts LPA into phosphatidic acid (PA or 1,2-diacyl-sn-glycerol 3-phosphate) by esterifying an acyl-group to the sn-2 position of the glycerol backbone. PA is then transferred to the inner mitochondrial membrane to continue cardiolipin synthesis. Fourth, magnesium-dependent phosphatidate cytidylyltransferase catalyzes the conversion of PA into CDP-diacylglycerol. Fifth, CDP-diacylglycerol--glycerol-3-phosphate 3-phosphatidyltransferase synthesizes phosphatidylglycerophosphate (PGP). Sixth, phosphatidylglycerophosphatase and protein-tyrosine phosphatase dephosphorylates PGP to form phosphatidylglycerol (PG). Last, cardiolipin synthase catalyzes the synthesis of cardiolipin by transferring a phosphatidyl group from a second CDP-diacylglycerol to PG. It requires a divalent metal cation cofactor. Newly synthesized cardiolipins undergo remodeling, a process carried out by the enzyme tafazzin. A mutated tafazzin gene disrupts this post-synthetic remodeling and causes Barth syndrome (BTHS), an X-linked human disease (PMID: 16973164). BTHS patients seem to lack acyl specificity and consequently, many potential cardiolipin species can exist (PMID: 16226238).

## Proteins
Phosphatidate cytidylyltransferase 2 (CDS2, O95674); Cardiolipin synthase (CRLS1, Q9UJA2); CDP-diacylglycerol--glycerol-3-phosphate 3-phosphatidyltransferase, mitochondrial (PGS1, Q32NB8); Glycerol-3-phosphate acyltransferase 1, mitochondrial (GPAM, Q9HCL2); Glycerol-3-phosphate dehydrogenase [NAD(+)], cytoplasmic (GPD1, P21695); Phosphatidylglycerophosphatase and protein-tyrosine phosphatase 1 (PTPMT1, Q8WUK0); 1-acyl-sn-glycerol-3-phosphate acyltransferase epsilon (AGPAT5, Q9NUQ2)

## Metabolites
CDP-DG(a-17:0/a-15:0); CDP-DG(i-13:0/i-12:0); CL(i-13:0/i-12:0/a-17:0/a-15:0); Coenzyme A; Cytidine monophosphate; Cytidine triphosphate; Dihydroxyacetone phosphate; Glycerol 3-phosphate; Hydrogen Ion; Isododecanoyl-CoA; Isotridecanoyl-CoA; LPA(i-13:0/0:0); NAD; NADH; PA(i-13:0/i-12:0); PG(i-13:0/i-12:0); PGP(i-13:0/i-12:0); Phosphate; Pyrophosphate; Water

## Steps
1. NADH + Dihydroxyacetone phosphate + Hydrogen Ion => NAD + Glycerol 3-phosphate; enzyme: Glycerol-3-phosphate dehydrogenase [NAD(+)], cytoplasmic (GPD1)
2. Isotridecanoyl-CoA + Glycerol 3-phosphate => Coenzyme A + LPA(i-13:0/0:0); enzyme: Glycerol-3-phosphate acyltransferase 1, mitochondrial (GPAM)
3. LPA(i-13:0/0:0) + Isododecanoyl-CoA => Coenzyme A + PA(i-13:0/i-12:0); enzyme: 1-acyl-sn-glycerol-3-phosphate acyltransferase epsilon (AGPAT5)
4. Cytidine triphosphate + PA(i-13:0/i-12:0) => CDP-DG(i-13:0/i-12:0) + Pyrophosphate; enzyme: Phosphatidate cytidylyltransferase 2 (CDS2); EC 2.7.7.41
5. CDP-DG(i-13:0/i-12:0) + Glycerol 3-phosphate => Cytidine monophosphate + PGP(i-13:0/i-12:0); enzyme: CDP-diacylglycerol--glycerol-3-phosphate 3-phosphatidyltransferase, mitochondrial (PGS1); EC 2.7.8.5
6. Water + PGP(i-13:0/i-12:0) => PG(i-13:0/i-12:0) + Phosphate; enzyme: Phosphatidylglycerophosphatase and protein-tyrosine phosphatase 1 (PTPMT1)
7. CDP-DG(a-17:0/a-15:0) + PG(i-13:0/i-12:0) => CL(i-13:0/i-12:0/a-17:0/a-15:0) + Cytidine monophosphate; enzyme: Cardiolipin synthase (CRLS1)

## Linked pathways
Glycolysis via Dihydroxyacetone phosphate

## References
PMID 16678169, PMID 21173190, PMID 22409430, PMID 18238778, PMID 16460752, PMID 24549054, PMID 7772607, PMID 14702039, PMID 17974005